One subsystem of 1297617.0 (lanl/friendlyNets), a genome-scale metabolic model of Intestinimonas butyriciproducens: 14 reactions and 14 genes.
The model file names no subsystems; reactions are grouped by the subsystem or pathway that their identifiers have in BiGG, VMH, KEGG or MetaCyc, so a group may be only a fragment of its pathway.

1. N-Acetylneuraminate pyruvate-lyase (N-acetyl-D-mannosamine-forming), EC 2.7.1.59, 4.1.3.3, 4.2.1.66
   Neu5Ac <-> N-Acetyl-D-mannosamine + Pyruvate  (cytosol)
   Genes: SRB521_RS15295

2. N-acetylmuramate 6-phosphate hydro-lyase (N-acetyl-D-glucosamine 6-phosphate forming), EC 4.2.1.126
   H2O + MurNAc 6-phosphate <-> D-Lactate + H+ + N-Acetyl-D-glucosamine 6-phosphate  (cytosol)
   Genes: murQ

3. N-Acetyl-D-glucosamine-6-phosphate amidohydrolase, EC 3.5.1.25
   N-Acetyl-D-glucosamine 6-phosphate + H2O <-> Acetate + D-Glucosamine phosphate  (cytosol)
   Genes: nagA

4. D-glucosamine-6-phosphate aminohydrolase (ketol isomerizing), EC 3.5.99.6
   H2O + D-Glucosamine phosphate -> NH3 + D-fructose-6-phosphate  (cytosol)
   Genes: SRB521_RS14870 or nagB or nagB

5. D-Glucosamine 1-phosphate 1,6-phosphomutase, EC 5.4.2.10
   D-Glucosamine1-phosphate <-> D-Glucosamine phosphate  (cytosol)
   Genes: glmM or SRB521_RS13660

6. N-Acetyl-D-glucosamine 6-phosphate 2-epimerase, EC 5.1.3.9
   N-Acetyl-D-glucosamine 6-phosphate <-> N-Acetylmannosamine 6-phosphate  (cytosol)
   Genes: SRB521_RS15280

7. UDP-N-acetylmuramate:NADP+ oxidoreductase, EC 1.1.1.158, 1.3.1.98
   NADP + UDP-MurNAc <-> UDP-N-acetylglucosamine enolpyruvate + NADPH + H+  (cytosol)
   Genes: murB

8. chitobiose N-acetylglucosaminohydrolase, EC 3.2.1.52
   Chitobiose + H2O -> 2 N-Acetyl-D-glucosamine  (cytosol)
   Genes: SRB521_RS14725

9. Acetyl-CoA:D-glucosamine-1-phosphate N-acetyltransferase, EC 2.3.1.157
   D-Glucosamine1-phosphate + Acetyl-CoA -> N-Acetyl-D-glucosamine1-phosphate + CoA + H+  (cytosol)
   Genes: SRB521_RS15630 and SRB521_RS15630

10. UTP:N-acetyl-alpha-D-glucosamine-1-phosphate uridylyltransferase, EC 2.7.7.23
   UTP + N-Acetyl-D-glucosamine1-phosphate -> PPi + UDP-N-acetylglucosamine  (cytosol)
   Genes: SRB521_RS15630 and SRB521_RS15630

11. UDP-N-acetyl-D-glucosamine 2-epimerase, EC 3.2.1.183, 5.1.3.14
   H2O + UDP-N-acetylglucosamine -> UDP + N-Acetyl-D-mannosamine  (cytosol)
   Genes: WP_193788512.1

12. UDP-N-acetyl-D-glucosamine 2-epimerase, EC 5.1.3.14
   UDP-N-acetylglucosamine <-> UDP-N-acetyl-D-mannosamine  (cytosol)
   Genes: WP_193788512.1

13. Phosphoenolpyruvate:UDP-N-acetyl-D-glucosamine 1-carboxyvinyl-transferase, EC 2.5.1.7
   UDP-N-acetylglucosamine + Phosphoenolpyruvate -> Phosphate + UDP-N-acetylglucosamine enolpyruvate  (cytosol)
   Genes: murA or SRB521_RS13640

14. UDP-N-acetyl-D-glucosamine 4-epimerase, EC 5.1.3.2, 5.1.3.7
   UDP-N-acetylglucosamine -> UDP-N-acetyl-D-galactosamine  (cytosol)

Subsystem: Amino sugar and nucleotide sugar metabolism